MetaCyc:gamma-glutamyl cycle (plant pathway) in an organism or community that the file does not name
Subsystem of Model Exported from COBRA Toolbox (emilpaulitz/PCM), a genome-scale metabolic model of an organism or community that the file does not name. It holds 3 reactions and 4 genes.

1. L-cysteinylglycine dipeptidase (R00899), EC 3.4.11.1, 3.4.11.2, 3.4.11.23, 3.4.13.-
   H2O, water + Cys-Gly => Glycine + Cysteine  (chloroplast)
   Genes: At4g30910 or At4g30920
   Note: Imported from aragem model, gpr from Uniprot

2. gamma-L-glutamyl-L-cysteine:glycine ligase (ADP-forming) (R00497), EC 6.3.2.3
   Adenosine 5-triphosphate + Glycine + gamma-L-Glutamyl-L-cysteine => Adenosine 5-diphosphate + Orthophosphate + Glutathione + 2 H+, proton  (chloroplast)
   Genes: At5g27380
   Note: Imported from aragem model, gpr from Uniprot

3. L-glutamate:L-cysteine gamma-ligase (ADP-forming) (R00894), EC 6.3.2.2
   Adenosine 5-triphosphate + Glutamate + Cysteine => Adenosine 5-diphosphate + Orthophosphate + gamma-L-Glutamyl-L-cysteine  (chloroplast)
   Genes: ATTanz_1_4G30140

Genes: ATTanz_1_4G30140, At5g27380, At4g30910, At4g30920